A KEGG organism pathway
Organism: Mycobacterium tuberculosis UT205 (Prokaryotes > Bacteria > Actinomycetota > Mycobacterium)
Genes are placed on KEGG's reference pathway by orthology. The organism may not use every step.

Reactions:
1D-myo-Inositol 3-phosphate => myo-Inositol. 1D-myo-Inositol 3-phosphate + H2O <=> myo-Inositol + Orthophosphate (R01187, EC 3.1.3.25). Catalysed by myo-inositol-1(or 4)-monophosphatase: suhB (UDA_2701c), impA (UDA_1604).
1-Phosphatidyl-D-myo-inositol => Inositol 1-phosphate. 1-Phosphatidyl-D-myo-inositol + H2O <=> Inositol 1-phosphate + 1,2-Diacyl-sn-glycerol (R03332, EC 3.1.4.3). Catalysed by phospholipase C: plcC (UDA_2349c), plcB (UDA_2350c), plcA (UDA_2351c).
Inositol 1-phosphate => myo-Inositol. Inositol 1-phosphate + H2O <=> myo-Inositol + Orthophosphate (R01185, EC 3.1.3.25). Catalysed by myo-inositol-1(or 4)-monophosphatase: suhB, impA.
3-Oxopropanoate => Acetyl-CoA. 3-Oxopropanoate + CoA + NAD+ <=> Acetyl-CoA + CO2 + NADH + H+ (R00705, EC 1.2.1.18, 1.2.1.27). Catalysed by malonate-semialdehyde dehydrogenase (acetylating) / methylmalonate-semialdehyde dehydrogenase: mmsA (UDA_0753c).
3-Oxopropanoate => Acetyl-CoA. 3-Oxopropanoate + CoA + NADP+ <=> Acetyl-CoA + CO2 + NADPH + H+ (R00706, EC 1.2.1.18). Catalysed by malonate-semialdehyde dehydrogenase (acetylating) / methylmalonate-semialdehyde dehydrogenase: mmsA.
Glycerone phosphate => D-Glyceraldehyde 3-phosphate. D-Glyceraldehyde 3-phosphate <=> Glycerone phosphate (R01015, EC 5.3.1.1). Catalysed by triosephosphate isomerase (TIM): tpi (UDA_1438).
1D-myo-Inositol 3-phosphate => 1-Phosphatidyl-1D-myo-inositol 3-phosphate. 1D-myo-Inositol 3-phosphate + CDP-diacylglycerol <=> 1-Phosphatidyl-1D-myo-inositol 3-phosphate + CMP (R13328, EC 2.7.8.-). Catalysed by phosphatidylinositol phosphate synthase: pgsA1 (UDA_2612c).
myo-Inositol 4-phosphate => myo-Inositol. myo-Inositol 4-phosphate + H2O <=> myo-Inositol + Orthophosphate (R01186, EC 3.1.3.25). Catalysed by myo-inositol-1(or 4)-monophosphatase: suhB, impA.
D-Glucose 6-phosphate <=> 1D-myo-Inositol 3-phosphate (R07324, EC 5.5.1.4). Catalysed by myo-inositol-1-phosphate synthase: ino1 (UDA_0046c).

Other genes on the map:
UDA_3310: unnamed protein product [K21302; EC 3.1.3.64]

This pathway is Inositol phosphate metabolism - Mycobacterium tuberculosis UT205.
KEGG pathway mtd00562
Class: Metabolism > Carbohydrate metabolism
